One subsystem of EMBL GEMs Clostridium polysaccharolyticum DSM 1801, a genome-scale metabolic model of Clostridium polysaccharolyticum DSM 1801: 6 reactions.
The model file names no subsystems; reactions are grouped by the subsystem or pathway that their identifiers have in BiGG, VMH, KEGG or MetaCyc, so a group may be only a fragment of its pathway.

1. Fatty acid oxidation (tetradecanoate)
   ATP + 7 CoA + 6 FAD + 6 H2O + 6 NAD+ + Tetradecanoate (n-C14:0) → 7 Acetyl-CoA + AMP + 6 FADH2 + 6 H+ + 6 NADH + Diphosphate  (cytosol)

2. Fatty acid synthase  n C100, EC 2.3.1.85
   3 H+ + Malonyl-CoA + 2 NADPH + Octanoate (n-C8:0) → CO2 + CoA + Decanoate (n-C10:0) + H2O + 2 NADP+  (cytosol)

3. Fatty acid synthase  n C120, EC 2.3.1.85
   Decanoate (n-C10:0) + 3 H+ + Malonyl-CoA + 2 NADPH → CO2 + CoA + Dodecanoate (n-C12:0) + H2O + 2 NADP+  (cytosol)

4. Fatty acid synthase  n C161
   4 H+ + Malonyl-CoA + 3 NADPH + O2 + Tetradecanoate (n-C14:0) → CO2 + CoA + 3 H2O + Hexadecenoate (n-C16:1) + 3 NADP+  (cytosol)

5. Fatty acid synthase  n C180, EC 2.3.1.85
   3 H+ + Hexadecanoate (n-C16:0) + Malonyl-CoA + 2 NADPH → CO2 + CoA + H2O + 2 NADP+ + Octadecanoate (n-C18:0)  (cytosol)

6. FAS200
   3 H+ + Malonyl-CoA + 2 NADPH + Octadecanoate (n-C18:0) → CO2 + CoA + H2O + 2 NADP+ + Arachidic acid  (cytosol)

Subsystem: Fatty Acid Metabolism